Lactobacillus paracasei subsp. paracasei DSM 5622 (Tjmoutinho/Lactobacillus): Chloroalkane and chloroalkene degradation
Organism: Lacticaseibacillus paracasei subsp. paracasei ATCC 25302 = DSM 5622 = JCM 8130
3 reactions and 3 genes.
The model file names no subsystems; reactions are grouped by the subsystem or pathway that their identifiers have in BiGG, VMH, KEGG or MetaCyc, so a group may be only a fragment of its pathway.

reaction | equation | compartment | EC | gene rule | PMID
trans-3-Chloro-2-propene-1-ol:NAD+ oxidoreductase | NAD + trans-3-Chloro-2-propene-1-ol <-> NADH + H+ + 3-Chloroallyl aldehyde | cytosol | 1.1.1.1 | 1423829_._3_._peg_._1767 or 1423829_._3_._peg_._2634 | -
cis-3-Chloro-2-propene-1-ol:NAD+ oxidoreductase | NAD + cis-3-Chloro-2-propene-1-ol <-> NADH + H+ + cis-3-Chloroallyl aldehyde | cytosol | 1.1.1.1 | 1423829_._3_._peg_._1767 or 1423829_._3_._peg_._2634 | -
dichloromethane chloride-lyase (adding H2O; chloride-hydrolysing; formaldehyde-forming) | H2O + Dichloromethane <-> Formaldehyde + 2 H+ + 2 Cl- | cytosol | 4.5.1.3 | 1423829_._3_._peg_._1523 | -

Genes: 1423829_._3_._peg_._1767, 1423829_._3_._peg_._2634, 1423829_._3_._peg_._1523